Transport, extracellular in Clostridioides difficile M120 (part 2 of 2)
Subsystem of AGORA2 Clostridioides difficile M120, a genome-scale metabolic model of Clostridioides difficile M120, version 2.01. It holds 201 reactions and 228 genes.

97. Mercury (Hg+2) ABC transporter (HG2abc)
   ATP [cytosol] + H2O [cytosol] + Hg2+ [cytosol] → ADP [cytosol] + H+ [cytosol] + Hg2+ [extracellular space] + phosphate [cytosol]
   Genes: CDIFFM120_RS03960 or CDIFFM120_RS15275 or CDIFFM120_RS08960

98. L-histidine reversible transport via proton symport (HISt2r)
   H+ [extracellular space] + L-histidine [extracellular space] ⇌ H+ [cytosol] + L-histidine [cytosol]

99. hydroxyphenylacetate transport in via proton symporter (HPACt2r)
   4-hydroxyphenylacetate [extracellular space] + H+ [extracellular space] ⇌ 4-hydroxyphenylacetate [cytosol] + H+ [cytosol]

100. Hypoxanthine Transport (HYXNt)
   Hypoxanthine [extracellular space] ⇌ Hypoxanthine [cytosol]
   Genes: CDIFFM120_RS11470 or CDIFFM120_RS14575

101. L-isoleucine reversible transport via proton symport (ILEt2r)
   H+ [extracellular space] + L-isoleucine [extracellular space] ⇌ H+ [cytosol] + L-isoleucine [cytosol]
   Genes: CDIFFM120_RS05135 or CDIFFM120_RS07025 or CDIFFM120_RS07020 or CDIFFM120_RS14565

102. Transport of L-Isoleucine  via Sodium Symport (ILEt4)
   L-isoleucine [extracellular space] + Sodium [extracellular space] → L-isoleucine [cytosol] + Sodium [cytosol]
   Genes: 699035.5.1249_27.peg or 699035.5.1250_27.peg or 699035.5.890_27.peg

103. Indole-3-propionate transport via proton symport reversible (IND3PPAt2r)
   H+ [extracellular space] + Indole-3-propionate [extracellular space] ⇌ H+ [cytosol] + Indole-3-propionate [cytosol]

104. isethionate transport via ABC system (ISETACabc)
   ATP [cytosol] + H2O [cytosol] + Isethionic acid [extracellular space] → ADP [cytosol] + H+ [cytosol] + Isethionic acid [cytosol] + phosphate [cytosol]
   Genes: (CDIFFM120_RS12785 or CDIFFM120_RS15755 or CDIFFM120_RS08195) and (CDIFFM120_RS15760 or CDIFFM120_RS08190 or CDIFFM120_RS05640) and (CDIFFM120_RS08185 or CDIFFM120_RS15765)

105. Isobutyrate transport via proton symport (ISOBUTt2r)
   H+ [extracellular space] + Isobutyrate, 2-Methylpropanoate [extracellular space] ⇌ H+ [cytosol] + Isobutyrate, 2-Methylpropanoate [cytosol]

106. Isocaproate transport via proton symport (ISOCAPRt2r)
   H+ [extracellular space] + Isocaproate [extracellular space] ⇌ H+ [cytosol] + Isocaproate [cytosol]

107. Isovalerate transport via proton symport (ISOVALt2r)
   H+ [extracellular space] + Isovalerate, 3-Methylbutanoate [extracellular space] ⇌ H+ [cytosol] + Isovalerate, 3-Methylbutanoate [cytosol]

108. Lithocholate exporter (LCAT)
   lithocholate [cytosol] + H+ [cytosol] ⇌ lithocholate [extracellular space] + H+ [extracellular space]
   Genes: 699035.5.3333.peg

109. Lactose transport via proton symport (LCTSt)
   H+ [extracellular space] + Lactose [extracellular space] ⇌ H+ [cytosol] + Lactose [cytosol]
   Genes: CDIFFM120_RS12035

110. L-cysteate transport via ABC system (LCYSTabc)
   L-cysteate(1-) [extracellular space] + ATP [cytosol] + H2O [cytosol] → L-cysteate(1-) [cytosol] + ADP [cytosol] + H+ [cytosol] + phosphate [cytosol]
   Genes: (CDIFFM120_RS15760 or CDIFFM120_RS05640 or CDIFFM120_RS08190) and (CDIFFM120_RS15755 or CDIFFM120_RS08195 or CDIFFM120_RS12785) and (CDIFFM120_RS15765 or CDIFFM120_RS08185)

111. L-leucine reversible transport via proton symport (LEUt2r)
   H+ [extracellular space] + L-leucine [extracellular space] ⇌ H+ [cytosol] + L-leucine [cytosol]
   Genes: CDIFFM120_RS07025 or CDIFFM120_RS14565 or CDIFFM120_RS07020 or CDIFFM120_RS05135

112. Transport of L-Leucine via Sodium Symport (LEUt4)
   L-leucine [extracellular space] + Sodium [extracellular space] → L-leucine [cytosol] + Sodium [cytosol]
   Genes: 699035.5.1249_27.peg or 699035.5.1250_27.peg or 699035.5.890_27.peg

113. L-lysine reversible transport via proton symport (LYSt2r)
   H+ [extracellular space] + L-lysine [extracellular space] ⇌ H+ [cytosol] + L-lysine [cytosol]

114. L-Lactate Reversible Transport via Proton Symport (L_LACt2r)
   H+ [extracellular space] + L-lactate [extracellular space] ⇌ H+ [cytosol] + L-lactate [cytosol]

115. maltohexaose transport via ABC system (MALTHXabc)
   ATP [cytosol] + H2O [cytosol] + Maltohexaose [extracellular space] → ADP [cytosol] + H+ [cytosol] + Maltohexaose [cytosol] + phosphate [cytosol]
   Genes: CDIFFM120_RS17850

116. Maltotriose transport via ABC system (MALTTRabc), EC 3.6.3
   ATP [cytosol] + H2O [cytosol] + maltotriose [extracellular space] → ADP [cytosol] + H+ [cytosol] + maltotriose [cytosol] + phosphate [cytosol]
   Genes: unknown genes and CDIFFM120_RS17850

117. maltose transport via ABC system (MALTabc), EC 3.6.3.19
   ATP [cytosol] + H2O [cytosol] + Maltose [extracellular space] → ADP [cytosol] + H+ [cytosol] + Maltose [cytosol] + phosphate [cytosol]
   Genes: CDIFFM120_RS17850 or (CDIFFM120_RS13285 or CDIFFM120_RS17850)

118. maltose transport via PEP:Pyr PTS (MALTpts)
   Maltose [extracellular space] + Phosphoenolpyruvate [cytosol] → Maltose 6-phosphate [cytosol] + Pyruvate [cytosol]
   Genes: CDIFFM120_RS13560 and CDIFFM120_RS14875 and unknown gene and CDIFFM120_RS13560

119. D-mannose transport via PEP:Pyr PTS (MANpts)
   D-Mannose [extracellular space] + Phosphoenolpyruvate [cytosol] → D-Mannose 6-phosphate [cytosol] + Pyruvate [cytosol]
   Genes: (CDIFFM120_RS17300 or CDIFFM120_RS03540 or CDIFFM120_RS06090 or CDIFFM120_RS02055) or ((CDIFFM120_RS17310 or CDIFFM120_RS06070 or CDIFFM120_RS03525 or CDIFFM120_RS02030) and (CDIFFM120_RS17305 or CDIFFM120_RS02050 or CDIFFM120_RS06085 or CDIFFM120_RS03535) and (CDIFFM120_RS17315 or CDIFFM120_RS06080 or CDIFFM120_RS03530 or CDIFFM120_RS02035 or CDIFFM120_RS02045) and unknown gene and CDIFFM120_RS14875)

120. L-methionyl-L-alanine transport via ABC system (METALAabc)
   ATP [cytosol] + H2O [cytosol] + L-methionyl-L-alanine [extracellular space] → ADP [cytosol] + H+ [cytosol] + L-methionyl-L-alanine [cytosol] + phosphate [cytosol]
   Genes: (CDIFFM120_RS05305 or CDIFFM120_RS14360) or (CDIFFM120_RS05290 or CDIFFM120_RS14380) or (CDIFFM120_RS14365 or CDIFFM120_RS05300) or (CDIFFM120_RS05295 or CDIFFM120_RS14370)

121. D-methionine transport via ABC system (METDabc)
   ATP [cytosol] + H2O [cytosol] + D-Methionine [extracellular space] → ADP [cytosol] + H+ [cytosol] + D-Methionine [cytosol] + phosphate [cytosol]
   Genes: (CDIFFM120_RS09040 or CDIFFM120_RS08230) and unknown gene and CDIFFM120_RS08225

122. L-methionine S-oxide transport via ABC system (METSOX1abc)
   ATP [cytosol] + H2O [cytosol] + L-Methionine Sulfoxide [extracellular space] → ADP [cytosol] + H+ [cytosol] + L-Methionine Sulfoxide [cytosol] + phosphate [cytosol]
   Genes: (CDIFFM120_RS08230 or CDIFFM120_RS09040) and unknown gene and CDIFFM120_RS08225

123. L-methionine R-oxide transport via ABC system (METSOX2abc)
   ATP [cytosol] + H2O [cytosol] + L-methionine-R-sulfoxide [extracellular space] → ADP [cytosol] + H+ [cytosol] + L-methionine-R-sulfoxide [cytosol] + phosphate [cytosol]
   Genes: CDIFFM120_RS08225 and (CDIFFM120_RS09040 or CDIFFM120_RS08230) and unknown gene

124. L-methionine transport via ABC system (METabc)
   ATP [cytosol] + H2O [cytosol] + L-methionine [extracellular space] → ADP [cytosol] + H+ [cytosol] + L-methionine [cytosol] + phosphate [cytosol]
   Genes: 699035.5.1488_23.peg or 699035.5.1489_24.peg or 699035.5.1490_25.peg or 699035.5.939_23.peg or 699035.5.942_23.peg

125. L-methionine reversible transport via proton symport (METt2r)
   H+ [extracellular space] + L-methionine [extracellular space] ⇌ H+ [cytosol] + L-methionine [cytosol]

126. Menaquinone Secretion/ Uptake (Menaquinone 8) (MK8t)
   Menaquinone 8 [cytosol] ⇌ Menaquinone 8 [extracellular space]

127. mannitol transport via PEP:Pyr PTS (MNLpts)
   D-Mannitol [extracellular space] + Phosphoenolpyruvate [cytosol] → D-Mannitol 1-phosphate [cytosol] + Pyruvate [cytosol]
   Genes: (CDIFFM120_RS18965 or CDIFFM120_RS12620) and CDIFFM120_RS12630 and unknown gene and CDIFFM120_RS14875 and (CDIFFM120_RS12630 or CDIFFM120_RS12625)

128. manganese transport in via proton symport (MNt2)
   H+ [extracellular space] + Mn2+ [extracellular space] → H+ [cytosol] + Mn2+ [cytosol]

129. molybdate transport via ABC system (MOBDabc), EC 3.6.3.29
   ATP [cytosol] + H2O [cytosol] + Molybdate [extracellular space] → ADP [cytosol] + H+ [cytosol] + Molybdate [cytosol] + phosphate [cytosol]
   Genes: CDIFFM120_RS05355

130. MOPS transport via ABC system (MOPSabc)
   ATP [cytosol] + H2O [cytosol] + 3-(n-Morpholino)Propanesulfonic Acid [extracellular space] → ADP [cytosol] + H+ [cytosol] + 3-(n-Morpholino)Propanesulfonic Acid [cytosol] + phosphate [cytosol]
   Genes: (CDIFFM120_RS08190 or CDIFFM120_RS05640 or CDIFFM120_RS15760) and (CDIFFM120_RS15755 or CDIFFM120_RS08195 or CDIFFM120_RS12785) and (CDIFFM120_RS08185 or CDIFFM120_RS15765)

131. methanesulfonate transport via ABC system (periplasm) (MSO3abc)
   ATP [cytosol] + H2O [cytosol] + methanesulfonate [extracellular space] → ADP [cytosol] + H+ [cytosol] + methanesulfonate [cytosol] + phosphate [cytosol]
   Genes: (CDIFFM120_RS05640 or CDIFFM120_RS08190 or CDIFFM120_RS15760) and (CDIFFM120_RS08195 or CDIFFM120_RS15755 or CDIFFM120_RS12785) and (CDIFFM120_RS15765 or CDIFFM120_RS08185)

132. Uptake of Nicotinic Acid (NACUP)
   Nicotinate [extracellular space] → Nicotinate [cytosol]
   Genes: 699035.5.2319.peg

133. Sodium Proton Antiporter (H:Na Is 1:1) (NAt3_1)
   H+ [extracellular space] + Sodium [cytosol] ⇌ H+ [cytosol] + Sodium [extracellular space]
   Genes: (CDIFFM120_RS14355 or CDIFFM120_RS09050 or CDIFFM120_RS11440) or ((CDIFFM120_RS03195 or CDIFFM120_RS14770 or WP_003417445.1 or WP_003422942.1) and (CDIFFM120_RS11440 or CDIFFM120_RS14355 or CDIFFM120_RS09050))

134. Neoprontosil transport via proton symport (NEOPRONTt2r)
   H+ [extracellular space] + Neoprontosil [extracellular space] ⇌ H+ [cytosol] + Neoprontosil [cytosol]

135. Transport of Ammonium ion (NH4tb), EC 3.2.1.18
   Ammonium [extracellular space] ⇌ Ammonium [cytosol]

136. O2 transport in via diffusion (O2t5i)
   O2 [extracellular space] → O2 [cytosol]

137. Octadecanoate transport via proton symport (OCDCAt2)
   H+ [extracellular space] + octadecanoate (n-C18:0) [extracellular space] → H+ [cytosol] + octadecanoate (n-C18:0) [cytosol]

138. Olsalazine transport via proton symport (OLSAt2r)
   H+ [extracellular space] + Olsalazine [extracellular space] ⇌ H+ [cytosol] + Olsalazine [cytosol]

139. phenylacetate transport in via proton symporter (PACt2r)
   H+ [extracellular space] + phenylacetate [extracellular space] ⇌ H+ [cytosol] + phenylacetate [cytosol]

140. Lead (Pb+2) ABC transporter (PBt)
   ATP [cytosol] + H2O [cytosol] + Lead [cytosol] → ADP [cytosol] + H+ [cytosol] + Lead [extracellular space] + phosphate [cytosol]
   Genes: CDIFFM120_RS08960 or CDIFFM120_RS15275 or CDIFFM120_RS03960

141. p-cresol transport via proton symport (PCRESOLt2r)
   H+ [extracellular space] + p-Cresol [extracellular space] ⇌ H+ [cytosol] + p-Cresol [cytosol]

142. L-phenylalanine reversible transport via proton symport (PHEt2r)
   H+ [extracellular space] + L-phenylalanine [extracellular space] ⇌ H+ [cytosol] + L-phenylalanine [cytosol]

143. Phenylpyruvate transport in via proton symport reversible (PHPYRt2r)
   H+ [extracellular space] + keto-phenylpyruvate [extracellular space] ⇌ H+ [cytosol] + keto-phenylpyruvate [cytosol]

144. phosphate transport via ABC system (PIabc), EC 3.6.3.27
   ATP [cytosol] + H2O [cytosol] + phosphate [extracellular space] → ADP [cytosol] + H+ [cytosol] + 2 phosphate [cytosol]
   Genes: CDIFFM120_RS17230 and CDIFFM120_RS17225 and CDIFFM120_RS17260 and CDIFFM120_RS17235

145. PIt7ir
   3 Sodium [extracellular space] + phosphate [extracellular space] → 3 Sodium [cytosol] + phosphate [cytosol]
   Genes: CDIFFM120_RS17350 or CDIFFM120_RS09455

146. Pantothenate transport via ECF transporter (PNTOabc)
   ATP [cytosol] + H2O [cytosol] + (R)-Pantothenate [extracellular space] → ADP [cytosol] + H+ [cytosol] + phosphate [cytosol] + (R)-Pantothenate [cytosol]
   Genes: 699035.5.3567.peg

147. Propionate transport via proton symport reversible (PPAt2r)
   H+ [cytosol] + Propionate [cytosol] ⇌ H+ [extracellular space] + Propionate [extracellular space]

148. 3-phenylpropionate transport via proton symport, reversible (PPPNt2r)
   H+ [extracellular space] + Phenylpropanoate [extracellular space] ⇌ H+ [cytosol] + Phenylpropanoate [cytosol]

149. Prontosil transport via proton symport (PRONTt2r)
   H+ [extracellular space] + Prontosil [extracellular space] ⇌ H+ [cytosol] + Prontosil [cytosol]

150. L-proline transport via ABC system (PROabc)
   ATP [cytosol] + H2O [cytosol] + L-proline [extracellular space] → ADP [cytosol] + H+ [cytosol] + phosphate [cytosol] + L-proline [cytosol]
   Genes: CDIFFM120_RS16975 or CDIFFM120_RS05520

151. L-Proline Reversible Transport via Proton Symport (PROt2r)
   H+ [extracellular space] + L-proline [extracellular space] ⇌ H+ [cytosol] + L-proline [cytosol]

152. Putrescine-ABC transport (PTRCabc), EC 3.6.3.31
   ATP [cytosol] + H2O [cytosol] + Putrescine [extracellular space] → ADP [cytosol] + H+ [cytosol] + phosphate [cytosol] + Putrescine [cytosol]
   Genes: unknown gene and CDIFFM120_RS05790 and unknown gene and CDIFFM120_RS05795 and CDIFFM120_RS05785 and (CDIFFM120_RS16540 or CDIFFM120_RS05780) and unknown gene

153. Pyridoxamine transport via ECF transporter (PYDAMabc)
   ATP [cytosol] + H2O [cytosol] + Pyridoxamine [extracellular space] → ADP [cytosol] + H+ [cytosol] + phosphate [cytosol] + Pyridoxamine [cytosol]

154. Pyridoxine transport via ECF transporter (PYDXNabc)
   ATP [cytosol] + H2O [cytosol] + Pyridoxine [extracellular space] → ADP [cytosol] + H+ [cytosol] + phosphate [cytosol] + Pyridoxine [cytosol]
   Genes: 699035.5.2600_18.peg or 699035.5.343_18.peg

155. riboflavin transport in via proton symport (RIBFLVt2)
   H+ [extracellular space] + Riboflavin [extracellular space] → H+ [cytosol] + Riboflavin [cytosol]
   Genes: CDIFFM120_RS01445

156. Postulated Transport Reaction (r1106)
   Riboflavin [extracellular space] ⇌ Riboflavin [cytosol]
   Genes: 699035.5.3346.peg

157. salicin transport via PEP:Pyr PTS (SALCpts)
   Phosphoenolpyruvate [cytosol] + Salicin [extracellular space] → Pyruvate [cytosol] + Salicin 6-phosphate [cytosol]
   Genes: (CDIFFM120_RS16560 or CDIFFM120_RS16500 or CDIFFM120_RS16420 or CDIFFM120_RS05050 or CDIFFM120_RS02370 or CDIFFM120_RS16275) and CDIFFM120_RS14875 and unknown gene and (CDIFFM120_RS16275 or CDIFFM120_RS02370 or CDIFFM120_RS16420 or CDIFFM120_RS05050 or CDIFFM120_RS16500 or CDIFFM120_RS16560) and (CDIFFM120_RS16500 or CDIFFM120_RS16560 or CDIFFM120_RS16275 or CDIFFM120_RS02370 or CDIFFM120_RS16420 or CDIFFM120_RS05050)

158. Sulfanilamide transport via proton symport (SANILAMIDEt2r)
   H+ [extracellular space] + Sulfanilamide [extracellular space] ⇌ H+ [cytosol] + Sulfanilamide [cytosol]

159. D sorbitol transport via PEPPyr PTS (SBTpts)
   Phosphoenolpyruvate [cytosol] + D-glucitol [extracellular space] → Pyruvate [cytosol] + D-Sorbitol 6-phosphate [cytosol]
   Genes: (CDIFFM120_RS04815 or CDIFFM120_RS04820 or CDIFFM120_RS13070) and (CDIFFM120_RS13055 or CDIFFM120_RS04825) and unknown gene and CDIFFM120_RS14875 and (CDIFFM120_RS13075 or CDIFFM120_RS04810)

160. D sorbitol transport in via proton symport (SBTt6)
   H+ [extracellular space] + D-glucitol [extracellular space] ⇌ H+ [cytosol] + D-glucitol [cytosol]

161. L-serine reversible transport via proton symport (SERt2r)
   H+ [extracellular space] + L-serine [extracellular space] ⇌ H+ [cytosol] + L-serine [cytosol]

162. spermidine transport via ABC system (SPMDabc), EC 3.6.3.31
   ATP [cytosol] + H2O [cytosol] + Spermidine [extracellular space] → ADP [cytosol] + H+ [cytosol] + phosphate [cytosol] + Spermidine [cytosol]
   Genes: unknown genes and CDIFFM120_RS05790 and unknown gene and (CDIFFM120_RS16540 or CDIFFM120_RS05780) and CDIFFM120_RS05795 and CDIFFM120_RS05785

163. Sulfasalazine transport via proton symport (SSZt2r)
   H+ [extracellular space] + Sulfasalazine [extracellular space] ⇌ H+ [cytosol] + Sulfasalazine [cytosol]

164. stachyose transport via ABC system (import) (STYSabc)
   ATP [cytosol] + H2O [cytosol] + Stachyose [extracellular space] → ADP [cytosol] + H+ [cytosol] + phosphate [cytosol] + Stachyose [cytosol]

165. succinate transport via proton symport (SUCCt2r)
   H+ [extracellular space] + Succinate [extracellular space] ⇌ H+ [cytosol] + Succinate [cytosol]

166. sucrose transport via PEP:Pyr PTS (SUCpts), EC 2.7.1.69
   Phosphoenolpyruvate [cytosol] + Sucrose [extracellular space] → Pyruvate [cytosol] + Sucrose 6-phosphate [cytosol]
   Genes: unknown gene and CDIFFM120_RS14875 and CDIFFM120_RS09925 and CDIFFM120_RS09925

167. sulfoacetate transport via ABC system (SULFACabc)
   ATP [cytosol] + H2O [cytosol] + sulfoacetate [extracellular space] → ADP [cytosol] + H+ [cytosol] + phosphate [cytosol] + sulfoacetate [cytosol]
   Genes: (CDIFFM120_RS15765 or CDIFFM120_RS08185) and (CDIFFM120_RS08190 or CDIFFM120_RS05640 or CDIFFM120_RS15760) and (CDIFFM120_RS08195 or CDIFFM120_RS15755 or CDIFFM120_RS12785)

168. Sulfapyridine transport via proton symport (SULFPt2r)
   H+ [extracellular space] + Sulfapyridine [extracellular space] ⇌ H+ [cytosol] + Sulfapyridine [cytosol]

169. sulfate transport via ABC system (SULabc), EC 3.6.3.25
   ATP [cytosol] + H2O [cytosol] + sulfate [extracellular space] → ADP [cytosol] + H+ [cytosol] + phosphate [cytosol] + sulfate [cytosol]
   Genes: unknown gene and CDIFFM120_RS12520 and unknown genes

170. 1 2 4-Triaminobenzene transport via proton symport (TABt2r)
   H+ [extracellular space] + 1,2,4-Triaminobenzene [extracellular space] ⇌ H+ [cytosol] + 1,2,4-Triaminobenzene [cytosol]

171. taurine transport via ABC system (TAURabc), EC 3.6.3.36
   ATP [cytosol] + H2O [cytosol] + Taurine [extracellular space] → ADP [cytosol] + H+ [cytosol] + phosphate [cytosol] + Taurine [cytosol]
   Genes: (CDIFFM120_RS08190 or CDIFFM120_RS05640 or CDIFFM120_RS15760) and (CDIFFM120_RS08195 or CDIFFM120_RS15755 or CDIFFM120_RS12785) and (CDIFFM120_RS08185 or CDIFFM120_RS15765)

172. thiamine transport via ABC system (THMabc)
   ATP [cytosol] + H2O [cytosol] + Thiamin [extracellular space] → ADP [cytosol] + H+ [cytosol] + phosphate [cytosol] + Thiamin [cytosol]
   Genes: 699035.5.1904_24.peg or 699035.5.1982_42.peg or 699035.5.1983_43.peg or 699035.5.1984_44.peg

173. Thiamine Transport in via Proton Antiport (THMt3)
   H+ [cytosol] + Thiamin [extracellular space] ⇌ H+ [extracellular space] + Thiamin [cytosol]
   Genes: CDIFFM120_RS09390

174. L-threonine reversible transport via proton symport (THRt2r)
   H+ [extracellular space] + L-threonine [extracellular space] ⇌ H+ [cytosol] + L-threonine [cytosol]

175. Trimethylamine transport via proton symport, reversible (TMAt2r)
   H+ [extracellular space] + trimethylamine [extracellular space] ⇌ H+ [cytosol] + trimethylamine [cytosol]

176. trehalose transport via PEP:Pyr PTS (TREpts), EC 2.7.1.69
   Phosphoenolpyruvate [cytosol] + Trehalose [extracellular space] → Pyruvate [cytosol] + alpha,alpha-Trehalose 6-phosphate [cytosol]
   Genes: CDIFFM120_RS15545 and CDIFFM120_RS15545 and unknown gene and CDIFFM120_RS14875

177. L-tryptophan reversible transport via proton symport (TRPt2r)
   H+ [extracellular space] + L-tryptophan [extracellular space] ⇌ H+ [cytosol] + L-tryptophan [cytosol]
   Genes: 699035.5.1995_18.peg

178. L-tyrosine reversible transport via proton symport (TYRt2r)
   H+ [extracellular space] + L-tyrosine [extracellular space] ⇌ H+ [cytosol] + L-tyrosine [cytosol]

179. uracil transport in via proton symport (URAt2)
   H+ [extracellular space] + uracil [extracellular space] → H+ [cytosol] + uracil [cytosol]
   Genes: CDIFFM120_RS09390 or CDIFFM120_RS13995

180. L-valine reversible transport via proton symport (VALt2r)
   H+ [extracellular space] + L-valine [extracellular space] ⇌ H+ [cytosol] + L-valine [cytosol]
   Genes: CDIFFM120_RS07020 or CDIFFM120_RS14565 or CDIFFM120_RS07025 or CDIFFM120_RS05135

181. L-Valine Transport in via Sodium Symport (VALt4)
   Sodium [extracellular space] + L-valine [extracellular space] → Sodium [cytosol] + L-valine [cytosol]
   Genes: 699035.5.1249_27.peg or 699035.5.1250_27.peg or 699035.5.890_27.peg

182. xanthine transport in via proton symport (XANt2)
   H+ [extracellular space] + Xanthine [extracellular space] → H+ [cytosol] + Xanthine [cytosol]
   Genes: 699035.5.2119.peg or 699035.5.2134.peg or 699035.5.2135.peg

183. D-Xylose Reversible Transport (XYLt)
   aldehydo-D-xylose [extracellular space] ⇌ aldehydo-D-xylose [cytosol]
   Genes: CDIFFM120_RS00605 or CDIFFM120_RS10360

184. zinc transport via ABC system (ZNabc), EC 3.6.3.5
   ATP [cytosol] + H2O [cytosol] + Zinc [extracellular space] → ADP [cytosol] + H+ [cytosol] + phosphate [cytosol] + Zinc [cytosol]
   Genes: CDIFFM120_RS08280 and CDIFFM120_RS08285 and CDIFFM120_RS08275

185. Major Facilitator (Mfs) Tcdb:2.A.18.6.3 (r1144)
   L-glutamate [extracellular space] + Sodium [extracellular space] → L-glutamate [cytosol] + Sodium [cytosol]
   Genes: CDIFFM120_RS14480 or (CDIFFM120_RS13735 or CDIFFM120_RS11870) or CDIFFM120_RS09595

186. Major Facilitator(MFS) TCDB:2.A.1.14.6 (r2137)
   Chloride [extracellular space] ⇌ Chloride [cytosol]
   Genes: CDIFFM120_RS04025 or CDIFFM120_RS04230

187. 7-Aminoclonazepam transport, reversible, hypothetical reaction (t7ACZP)
   7-Aminoclonazepam [extracellular space] ⇌ 7-Aminoclonazepam [cytosol]

188. 7-Amino Nitrozepam transport, reversible, hypothetical reaction (tANZP)
   7-Amino Nitrozepam [extracellular space] ⇌ 7-Amino Nitrozepam [cytosol]

189. Chloramphenicol transport, reversible, hypothetical reaction (tCAP)
   Chloramphenicol [extracellular space] ⇌ Chloramphenicol [cytosol]

190. Clonazepam transport, reversible, hypothetical reaction (tCZP)
   Clonazepam [extracellular space] ⇌ Clonazepam [cytosol]

191. Nitrosochloramphenicol transport, reversible, hypothetical reaction (tNCAP)
   Nitrosochloramphenicol [extracellular space] ⇌ Nitrosochloramphenicol [cytosol]

192. Nitrazepam transport, reversible, hypothetical reaction (tNZP)
   Nitrazepam, Benzalin, Neozepam [extracellular space] ⇌ Nitrazepam, Benzalin, Neozepam [cytosol]

193. Copper transport via ABC system (Cuabc), EC 3.6.3.4
   ATP [cytosol] + Cu2+ [extracellular space] + H2O [cytosol] → ADP [cytosol] + Cu2+ [cytosol] + H+ [cytosol] + phosphate [cytosol]
   Genes: WP_003424457.1 or CDIFFM120_RS03960 or CDIFFM120_RS15275 or CDIFFM120_RS08960

194. Copper export via ATPase (Cut1), EC 3.6.3, 3.6.3.4
   ATP [cytosol] + Cu2+ [cytosol] + H2O [cytosol] → ADP [cytosol] + Cu2+ [extracellular space] + H+ [cytosol] + phosphate [cytosol]
   Genes: CDIFFM120_RS03960 or CDIFFM120_RS08960 or CDIFFM120_RS15275 or WP_003424457.1

195. H+/K+ Gastric/Non-Gastric P-ATPase And ABC ATPase (HKt), EC 3.6.3.10, 3.6.3.12
   ATP [cytosol] + H2O [cytosol] + potassium [extracellular space] → ADP [cytosol] + H+ [extracellular space] + potassium [cytosol] + phosphate [cytosol]
   Genes: CDIFFM120_RS08755 or CDIFFM120_RS08750 or CDIFFM120_RS08760

196. potassium transport via uniport reversible (facilitated diffusion) (Kt1r)
   potassium [extracellular space] ⇌ potassium [cytosol]

197. potassium proton antiporter irreversible (Kt3)
   H+ [extracellular space] + potassium [cytosol] → H+ [cytosol] + potassium [extracellular space]
   Genes: CDIFFM120_RS04445 or CDIFFM120_RS04450

198. magnesium transport via ABC system (MG2abc), EC 3.6.3.2
   ATP [cytosol] + H2O [cytosol] + magnesium [extracellular space] → ADP [cytosol] + H+ [cytosol] + magnesium [cytosol] + phosphate [cytosol]

199. magnesium transport in/out via permease (no H+) (MGt5)
   magnesium [cytosol] ⇌ magnesium [extracellular space]
   Genes: WP_022615323.1 or CDIFFM120_RS10055

200. D-ribose transport out via ABC system (RIBABCte)
   ATP [cytosol] + H2O [cytosol] + D-ribose [cytosol] → ADP [cytosol] + H+ [cytosol] + phosphate [cytosol] + D-ribose [extracellular space]
   Genes: unknown gene and CDIFFM120_RS02130 and CDIFFM120_RS02125 and CDIFFM120_RS02120

201. D-ribose transport via ABC system (RIBabc), EC 3.6.3.17
   ATP [cytosol] + H2O [cytosol] + D-ribose [extracellular space] → ADP [cytosol] + H+ [cytosol] + phosphate [cytosol] + D-ribose [cytosol]
   Genes: unknown gene and CDIFFM120_RS02130 and CDIFFM120_RS02125 and CDIFFM120_RS02120